S66_minglc_871_04-11-2021 (andreas-wagner-uzh/community-assembly-2022): Benzoate degradation
Organism: an organism or community that the file does not name
9 reactions.
The model file names no subsystems; reactions are grouped by the subsystem or pathway that their identifiers have in BiGG, VMH, KEGG or MetaCyc, so a group may be only a fragment of its pathway.

1. cis-1,2-dihydroxycyclohexa-3,5-diene-1-carboxylate:NAD+ (R00813)
   NAD + cis-1,2-dihydroxybenzoate => NADH + CO2 + H+ + Catechol  (cytosol)

2. Catechol:oxygen 2,3-oxidoreductase(decyclizing) (R00816)
   O2 + Catechol => 2-Hydroxymuconic semialdehyde  (cytosol)

3. Benzoate:CoA ligase (AMP-forming) (R01422)
   ATP + CoA + Benzoate => PPi + AMP + Benzoyl-CoA  (cytosol)

4. (S)-3-Hydroxybutanoyl-CoA:NADP+ oxidoreductase (R01976)
   NADP + 3hbcoa => NADPH + H+ + aacoa  (cytosol)

5. 4-Carboxymuconolactone carboxy-lyase (R03470)
   4-Carboxymuconolactone <=> CO2 + 3-oxoadipate-enol-lactone  (cytosol)

6. 4-Carboxymethylbut-3-en-4-olide enol-lactonohydrolase (R02991)
   H2O + 3-oxoadipate-enol-lactone => 3-Oxoadipate  (cytosol)

7. Succinyl-CoA:3-oxoadipate CoA-transferase (R02990)
   Succinyl-CoA + 3-Oxoadipate => Succinate + oxadpcoa  (cytosol)

8. rxn01191 (R01630)
   NADPH + O2 + H+ + Protocatechuate => H2O + NADP + CO2 + Hydroxyquinol  (cytosol)

9. Protocatechuate:oxygen 4,5-oxidoreductase (decyclizing) (R01632)
   O2 + Protocatechuate => 4-Carboxy-2-hydroxymuconate semialdehyde  (cytosol)